Lactobacillus acidophilus strain WG-LB-IV (Tjmoutinho/Lactobacillus): Sphingolipid metabolism
Organism: Lactobacillus acidophilus
4 reactions and 4 genes.
The model file names no subsystems; reactions are grouped by the subsystem or pathway that their identifiers have in BiGG, VMH, KEGG or MetaCyc, so a group may be only a fragment of its pathway.

- H2O + LacCer <-> Galactose + Glucocerebroside in the cytosol. beta-D-Galactosyl-1,4-beta-D-glucosylceramide galactohydrolase (EC 3.2.1.23), encoded by 1579__SBML_DOT&SBML_DOT__peg_._1014 or 1579__SBML_DOT&SBML_DOT__peg_._916.
- H2O + LacCer <-> beta D-Galactose + Glucocerebroside in the cytosol. beta-D-Galactosyl-1,4-beta-D-glucosylceramide galactohydrolase (EC 3.2.1.23), encoded by 1579__SBML_DOT&SBML_DOT__peg_._1014 or 1579__SBML_DOT&SBML_DOT__peg_._916.
- H2O + Sphingomyelin <-> H+ + Ceramide + Phosphocholine in the cytosol. Sphingomyelin cholinephosphohydrolase (EC 3.1.4.12), encoded by 1579__SBML_DOT&SBML_DOT__peg_._563.
- Neu5Ac + Cerebroside <-> H2O + GM4 in the cytosol. Acylneuraminyl hydrolase (EC 3.2.1.18), encoded by 1579__SBML_DOT&SBML_DOT__peg_._500.